SRR9222068.asm1 (Gibbons-Lab/2021_microbiome_course_data): Nucleotide Metabolism
Organism: an organism or community that the file does not name
51 reactions and 22 genes.
The model file names no subsystems; reactions are grouped by the subsystem or pathway that their identifiers have in BiGG, VMH, KEGG or MetaCyc, so a group may be only a fragment of its pathway.

1. Adenylate kinase (Inorganic triphosphate) (ADK2), EC 2.7.4.3
   AMP + Inorganic triphosphate <=> ADP + Diphosphate  (cytosol)
   Genes: k79_17_56

2. Adenylate kinase (Inorganic triphosphate) (ADK2_1)
   AMP + Inorganic triphosphate <=> ADP + Diphosphate  (cytosol)
   Genes: k79_17_56

3. NCAIR synthetase and NCAIR mutase (AIRC4)
   5-amino-1-(5-phospho-D-ribosyl)imidazole + ATP + Bicarbonate => 5-amino-1-(5-phospho-D-ribosyl)imidazole-4-carboxylate + ADP + H+ + Phosphate  (cytosol)
   Genes: k79_102_65 and k79_102_66

4. Aspartate carbamoyltransferase (ASPCT_2)
   L-Aspartate + Carbamoyl phosphate => N-Carbamoyl-L-aspartate + H+ + Phosphate  (cytosol)
   Genes: k79_13_6

5. ATP pyridoxal 5'-phosphotransferase (ATPX5P)
   ATP + Pyridoxamine => ADP + Pyridoxamine 5'-phosphate + H+  (cytosol)
   Genes: k79_106_23

6. DTTP cytidine 5'-phosphotransferase (CDDTPP)
   Cytidine + DTTP <=> CMP + DTDP + H+  (cytosol)
   Genes: k79_24_52

7. NAD kinase dTTP (NADKd)
   DTTP + Nicotinamide adenine dinucleotide <=> DTDP + Nicotinamide adenine dinucleotide phosphate + H+  (cytosol)
   Genes: k79_147_4

8. CMP deaminase (CMPDAi), EC 3.5.4.12
   CMP + H2O + H+ => Ammonium + UMP  (cytosol)
   Genes: k79_111_105 or k79_74_14

9. CTP synthase  NH3 (CTPS1), EC 6.3.4.2
   ATP + Ammonium + UTP => ADP + CTP + 2 H+ + Phosphate  (cytosol)
   Genes: k79_150_1

10. Cytidine kinase (ATP) (CYTDK1_1)
   ATP + Cytidine => ADP + CMP + H+  (cytosol)
   Genes: k79_24_52

11. Cytidine kinase (GTP) (CYTDK2_1)
   Cytidine + GTP => CMP + GDP + H+  (cytosol)
   Genes: k79_24_52

12. Cytidylate kinase (dCMP,dGTP) (CYTK11_1)
   Cytidine + DGTP <=> CMP + DGDP + H+  (cytosol)
   Genes: k79_24_52

13. DATP cytidine 5'-phosphotransferase (DACTPP)
   Cytidine + DATP => CMP + DADP + H+  (cytosol)
   Genes: k79_24_52

14. Deoxyadenosine kinase (DADNK_1)
   ATP + Deoxyadenosine => ADP + DAMP + H+  (cytosol)
   Genes: k79_74_16 or k79_74_17

15. DATP uridine 5'-phosphotransferase (DAUPP)
   DATP + Uridine => DADP + UMP + H+  (cytosol)
   Genes: k79_24_52

16. DCTP cytidine 5'-phosphotransferase (DCPP)
   Cytidine + DCTP => CMP + DCDP + H+  (cytosol)
   Genes: k79_24_52

17. ATP deoxyguanosine 5'-phosphotransferase (DGNSK_1)
   ATP + Deoxyguanosine => ADP + DGMP + H+  (cytosol)
   Genes: k79_74_16 or k79_74_17

18. DGTP uridine 5'-phosphotransferase (DGUPP)
   DGTP + Uridine => DGDP + UMP + H+  (cytosol)
   Genes: k79_24_52

19. Dihydoorotic acid dehydrogenase NAD (DHORD6)
   (S)-Dihydroorotate + Nicotinamide adenine dinucleotide => H+ + Nicotinamide adenine dinucleotide - reduced + Orotate  (cytosol)
   Genes: k79_13_10 and k79_13_11

20. Deoxyribokinase (DRBK_1)
   ATP + Deoxyribose => 2-Deoxy-D-ribose 5-phosphate + ADP + H+  (cytosol)
   Genes: k79_145_15

21. DTTP uridine 5'-phosphotransferase (DTUPP)
   DTTP + Uridine => DTDP + UMP + H+  (cytosol)
   Genes: k79_24_52

22. DUTP cytidine 5'-phosphotransferase (DUCYTP)
   Cytidine + DUTP => CMP + DUDP + H+  (cytosol)
   Genes: k79_24_52

23. DUTP uridine 5'-phosphotransferase (DUUPP)
   DUTP + Uridine => DUDP + UMP + H+  (cytosol)
   Genes: k79_24_52

24. Glutamyl-tRNA synthetase (GLUTRS_3)
   ATP + L-Glutamate + TRNA (Glu) => AMP + L-Glutamyl-tRNA(Glu) + Diphosphate  (cytosol)
   Genes: k79_17_10

25. 5-Methylcytosine aminohydrolase (MCSNAH), EC 3.5.4.1
   5-Methylcytosine + H2O + H+ => Ammonium + Thymine  (cytosol)
   Genes: k79_74_14

26. Nucleoside triphosphate pyrophosphorylase (ditp) (NTPP10_1)
   DITP(4-) + H2O => DIMP C10H12N4O7P + Diphosphate + H+  (cytosol)
   Genes: k79_129_112

27. Nucleoside triphosphate pyrophosphorylase (xtp) (NTPP11_1)
   H2O + XTP => Diphosphate + Xanthosine 5'-phosphate + H+  (cytosol)
   Genes: k79_129_112

28. Nucleoside triphosphate pyrophosphorylase (dgtp) (NTPP1_1)
   DGTP + H2O => DGMP + Diphosphate + H+  (cytosol)
   Genes: k79_129_112

29. Nucleoside triphosphate pyrophosphorylase (gtp) (NTPP2_1)
   GTP + H2O => GMP + Diphosphate + H+  (cytosol)
   Genes: k79_129_112

30. Nucleoside triphosphate pyrophosphorylase (utp) (NTPP8_1)
   H2O + UTP => Diphosphate + UMP + H+  (cytosol)
   Genes: k79_129_112

31. Nucleoside triphosphate pyrophosphorylase (itp) (NTPP9_1)
   H2O + ITP => IMP + Diphosphate + H+  (cytosol)
   Genes: k79_129_112

32. Purine-nucleoside phosphorylase (Adenosine) (PUNP1_1)
   Adenosine + Phosphate <=> Adenine + Alpha-D-Ribose 1-phosphate  (cytosol)
   Genes: k79_140_66

33. Purine-nucleoside phosphorylase (Deoxyadenosine) (PUNP2_1)
   Deoxyadenosine + Phosphate <=> 2-Deoxy-D-ribose 1-phosphate + Adenine  (cytosol)
   Genes: k79_140_66

34. Deoxyuridine phosphorylase (DURIPP_1)
   Deoxyuridine + Phosphate <=> 2-Deoxy-D-ribose 1-phosphate + Uracil  (cytosol)
   Genes: k79_140_66 or k79_140_79

35. Purine-nucleoside phosphorylase (Deoxyguanosine) (PUNP4_1)
   Deoxyguanosine + Phosphate <=> 2-Deoxy-D-ribose 1-phosphate + Guanine  (cytosol)
   Genes: k79_140_66

36. Purine-nucleoside phosphorylase (Deoxyinosine) (PUNP6_1)
   Deoxyinosine + Phosphate <=> 2-Deoxy-D-ribose 1-phosphate + Hypoxanthine  (cytosol)
   Genes: k79_140_66

37. Purine-nucleoside phosphorylase (Inosine) (PUNP5_1)
   Inosine + Phosphate <=> Hypoxanthine + Alpha-D-Ribose 1-phosphate  (cytosol)
   Genes: k79_140_66

38. Purine-nucleoside phosphorylase (Xanthosine) (PUNP7_1)
   Phosphate + Xanthosine <=> Alpha-D-Ribose 1-phosphate + Xanthine  (cytosol)
   Genes: k79_140_66

39. Pyrimidine-nucleoside phosphorylase (cytosine) (PYNP1_1)
   Cytidine + Phosphate <=> Cytosine + Alpha-D-Ribose 1-phosphate  (cytosol)
   Genes: k79_140_79

40. Purine-nucleoside phosphorylase (Guanosine) (PUNP3_1)
   Guanosine + Phosphate => Guanine + Alpha-D-Ribose 1-phosphate  (cytosol)
   Genes: k79_140_66

41. Pyrimidine-nucleoside phosphorylase (uracil) (PYNP2r_1)
   Phosphate + Uridine => Alpha-D-Ribose 1-phosphate + Uracil  (cytosol)
   Genes: k79_140_79

42. Thymidine kinase (ATP:thymidine) (TMDK1_1)
   ATP + Thymidine => ADP + DTMP + H+  (cytosol)
   Genes: k79_13_45

43. UTP cytidine 5'-phosphotransferase (UCPP)
   Cytidine + UTP => CMP + UDP + H+  (cytosol)
   Genes: k79_24_52

44. DCTP uridine 5'-phosphotransferase (UDCTPP)
   DCTP + Uridine => DCDP + UMP + H+  (cytosol)
   Genes: k79_24_52

45. UTP uridine 5'-phosphotransferase (UDUPP)
   Uridine + UTP => UDP + UMP + H+  (cytosol)
   Genes: k79_24_52

46. Uridine kinase (ATP:Uridine) (URIK1_1)
   ATP + Uridine => ADP + UMP + H+  (cytosol)
   Genes: k79_24_52

47. Uridine kinase (GTP:Uridine) (URIK2_1)
   GTP + Uridine => GDP + UMP + H+  (cytosol)
   Genes: k79_24_52

48. Uridine kinase (ITP:Uridine) (URIK3_1)
   ITP + Uridine => IDP + UMP + H+  (cytosol)
   Genes: k79_24_52

49. ITP cytidine 5'-phosphotransferase (UUPP)
   Cytidine + ITP => CMP + IDP + H+  (cytosol)
   Genes: k79_140_97

50. Deoxyuridine kinase (ATP:Deoxyuridine) (DURIK1_1)
   ATP + Deoxyuridine => ADP + DUMP + H+  (cytosol)
   Genes: k79_13_45

51. 5'-nucleotidase (dUMP) (NTD1_1)
   DUMP + H2O => Deoxyuridine + Phosphate  (cytosol)
   Genes: k79_13_45 or k79_41_10